A KEGG organism pathway
Organism: Rhizobium sp. C104 (Prokaryotes > Bacteria > Alphaproteobacteria > Rhizobium)
Genes are placed on KEGG's reference pathway by orthology. The organism may not use every step.
Only part of this genome's gene assignments is listed here.

Reactions
* Acetyl-[acyl-carrier protein] + Malonyl-[acyl-carrier protein] => Acetoacetyl-[acp]. Acetyl-[acyl-carrier protein] + Malonyl-[acyl-carrier protein] <=> Acetoacetyl-[acp] + CO2 + Acyl-carrier protein (R04355, EC 2.3.1.41). Catalysed by 3-oxoacyl-[acyl-carrier-protein] synthase I: fabB (MF410_18715).
* (3R)-3-Hydroxybutanoyl-[acyl-carrier protein] <=> But-2-enoyl-[acyl-carrier protein]. (3R)-3-Hydroxybutanoyl-[acyl-carrier protein] <=> But-2-enoyl-[acyl-carrier protein] + H2O (R04428, EC 4.2.1.59). Catalysed by 3-hydroxyacyl-[acyl-carrier protein] dehydratase / trans-2-decenoyl-[acyl-carrier protein] isomerase: fabA (MF410_18720).
* But-2-enoyl-[acyl-carrier protein] <=> Butyryl-[acp]. Butyryl-[acp] + NAD+ <=> But-2-enoyl-[acyl-carrier protein] + NADH + H+ (R04429, EC 1.3.1.9). Catalysed by enoyl-[acyl-carrier protein] reductase I: fabI (MF410_14085), fabI (MF410_18710).
* But-2-enoyl-[acyl-carrier protein] <=> Butyryl-[acp]. Butyryl-[acp] + NADP+ <=> But-2-enoyl-[acyl-carrier protein] + NADPH + H+ (R04430, EC 1.3.1.10). Catalysed by enoyl-[acyl-carrier protein] reductase I: fabI.
* Butyryl-[acp] + Malonyl-[acyl-carrier protein] => 3-Oxohexanoyl-[acp]. Butyryl-[acp] + Malonyl-[acyl-carrier protein] <=> 3-Oxohexanoyl-[acp] + CO2 + Acyl-carrier protein (R04952, EC 2.3.1.41). Catalysed by 3-oxoacyl-[acyl-carrier-protein] synthase I: fabB.
* (3R)-3-Hydroxyhexanoyl-[acyl-carrier protein] <=> trans-Hex-2-enoyl-[acp]. (3R)-3-Hydroxyhexanoyl-[acyl-carrier protein] <=> trans-Hex-2-enoyl-[acp] + H2O (R04954, EC 4.2.1.59). Catalysed by 3-hydroxyacyl-[acyl-carrier protein] dehydratase / trans-2-decenoyl-[acyl-carrier protein] isomerase: fabA.
* trans-Hex-2-enoyl-[acp] <=> Hexanoyl-[acp]. Hexanoyl-[acp] + NAD+ <=> trans-Hex-2-enoyl-[acp] + NADH + H+ (R04955, EC 1.3.1.9). Catalysed by enoyl-[acyl-carrier protein] reductase I: fabI.
* trans-Hex-2-enoyl-[acp] <=> Hexanoyl-[acp]. Hexanoyl-[acp] + NADP+ <=> trans-Hex-2-enoyl-[acp] + NADPH + H+ (R04956, EC 1.3.1.10). Catalysed by enoyl-[acyl-carrier protein] reductase I: fabI.
* Hexanoyl-[acp] + Malonyl-[acyl-carrier protein] => 3-Oxooctanoyl-[acp]. Hexanoyl-[acp] + Malonyl-[acyl-carrier protein] <=> 3-Oxooctanoyl-[acp] + CO2 + Acyl-carrier protein (R04957, EC 2.3.1.41). Catalysed by 3-oxoacyl-[acyl-carrier-protein] synthase I: fabB.
* (3R)-3-Hydroxyoctanoyl-[acyl-carrier protein] <=> trans-Oct-2-enoyl-[acp]. (3R)-3-Hydroxyoctanoyl-[acyl-carrier protein] <=> trans-Oct-2-enoyl-[acp] + H2O (R04537, EC 4.2.1.59). Catalysed by 3-hydroxyacyl-[acyl-carrier protein] dehydratase / trans-2-decenoyl-[acyl-carrier protein] isomerase: fabA.
* trans-Oct-2-enoyl-[acp] <=> Octanoyl-[acp]. Octanoyl-[acp] + NAD+ <=> trans-Oct-2-enoyl-[acp] + NADH + H+ (R04958, EC 1.3.1.9). Catalysed by enoyl-[acyl-carrier protein] reductase I: fabI.
* trans-Oct-2-enoyl-[acp] <=> Octanoyl-[acp]. Octanoyl-[acp] + NADP+ <=> trans-Oct-2-enoyl-[acp] + NADPH + H+ (R04959, EC 1.3.1.10). Catalysed by enoyl-[acyl-carrier protein] reductase I: fabI.
* Octanoyl-[acp] + Malonyl-[acyl-carrier protein] => 3-Oxodecanoyl-[acp]. Octanoyl-[acp] + Malonyl-[acyl-carrier protein] <=> 3-Oxodecanoyl-[acp] + CO2 + Acyl-carrier protein (R04960, EC 2.3.1.41). Catalysed by 3-oxoacyl-[acyl-carrier-protein] synthase I: fabB.
* (3R)-3-Hydroxydecanoyl-[acyl-carrier protein] <=> trans-Dec-2-enoyl-[acp]. (3R)-3-Hydroxydecanoyl-[acyl-carrier protein] <=> trans-Dec-2-enoyl-[acp] + H2O (R04535, EC 4.2.1.59). Catalysed by 3-hydroxyacyl-[acyl-carrier protein] dehydratase / trans-2-decenoyl-[acyl-carrier protein] isomerase: fabA.
* trans-Dec-2-enoyl-[acp] <=> Decanoyl-[acp]. Decanoyl-[acp] + NAD+ <=> trans-Dec-2-enoyl-[acp] + NADH + H+ (R04961, EC 1.3.1.9). Catalysed by enoyl-[acyl-carrier protein] reductase I: fabI.
* trans-Dec-2-enoyl-[acp] <=> Decanoyl-[acp]. Decanoyl-[acp] + NADP+ <=> trans-Dec-2-enoyl-[acp] + NADPH + H+ (R04962, EC 1.3.1.10). Catalysed by enoyl-[acyl-carrier protein] reductase I: fabI.
* Decanoyl-[acp] + Malonyl-[acyl-carrier protein] => 3-Oxododecanoyl-[acp]. Decanoyl-[acp] + Malonyl-[acyl-carrier protein] <=> 3-Oxododecanoyl-[acp] + CO2 + Acyl-carrier protein (R04963, EC 2.3.1.41). Catalysed by 3-oxoacyl-[acyl-carrier-protein] synthase I: fabB.
* (3R)-3-Hydroxydodecanoyl-[acyl-carrier protein] <=> trans-Dodec-2-enoyl-[acp]. (3R)-3-Hydroxydodecanoyl-[acyl-carrier protein] <=> trans-Dodec-2-enoyl-[acp] + H2O (R04965, EC 4.2.1.59). Catalysed by 3-hydroxyacyl-[acyl-carrier protein] dehydratase / trans-2-decenoyl-[acyl-carrier protein] isomerase: fabA.
* trans-Dodec-2-enoyl-[acp] <=> Dodecanoyl-[acyl-carrier protein]. Dodecanoyl-[acyl-carrier protein] + NAD+ <=> trans-Dodec-2-enoyl-[acp] + NADH + H+ (R04724, EC 1.3.1.9). Catalysed by enoyl-[acyl-carrier protein] reductase I: fabI.
* trans-Dodec-2-enoyl-[acp] <=> Dodecanoyl-[acyl-carrier protein]. Dodecanoyl-[acyl-carrier protein] + NADP+ <=> trans-Dodec-2-enoyl-[acp] + NADPH + H+ (R04725, EC 1.3.1.10). Catalysed by enoyl-[acyl-carrier protein] reductase I: fabI.
* Dodecanoyl-[acyl-carrier protein] + Malonyl-[acyl-carrier protein] => 3-Oxotetradecanoyl-[acp]. Dodecanoyl-[acyl-carrier protein] + Malonyl-[acyl-carrier protein] <=> 3-Oxotetradecanoyl-[acp] + CO2 + Acyl-carrier protein (R04726, EC 2.3.1.41). Catalysed by 3-oxoacyl-[acyl-carrier-protein] synthase I: fabB.
* (3R)-3-Hydroxytetradecanoyl-[acyl-carrier protein] <=> trans-Tetradec-2-enoyl-[acp]. (3R)-3-Hydroxytetradecanoyl-[acyl-carrier protein] <=> trans-Tetradec-2-enoyl-[acp] + H2O (R04568, EC 4.2.1.59). Catalysed by 3-hydroxyacyl-[acyl-carrier protein] dehydratase / trans-2-decenoyl-[acyl-carrier protein] isomerase: fabA.
* trans-Tetradec-2-enoyl-[acp] <=> Tetradecanoyl-[acp]. Tetradecanoyl-[acp] + NAD+ <=> trans-Tetradec-2-enoyl-[acp] + NADH + H+ (R04966, EC 1.3.1.9). Catalysed by enoyl-[acyl-carrier protein] reductase I: fabI.
* trans-Tetradec-2-enoyl-[acp] <=> Tetradecanoyl-[acp]. Tetradecanoyl-[acp] + NADP+ <=> trans-Tetradec-2-enoyl-[acp] + NADPH + H+ (R04967, EC 1.3.1.10). Catalysed by enoyl-[acyl-carrier protein] reductase I: fabI.
* Tetradecanoyl-[acp] + Malonyl-[acyl-carrier protein] => 3-Oxohexadecanoyl-[acp]. Tetradecanoyl-[acp] + Malonyl-[acyl-carrier protein] <=> 3-Oxohexadecanoyl-[acp] + CO2 + Acyl-carrier protein (R04968, EC 2.3.1.41). Catalysed by 3-oxoacyl-[acyl-carrier-protein] synthase I: fabB.
* (3R)-3-Hydroxypalmitoyl-[acyl-carrier protein] <=> trans-Hexadec-2-enoyl-[acp]. (3R)-3-Hydroxypalmitoyl-[acyl-carrier protein] <=> trans-Hexadec-2-enoyl-[acp] + H2O (R04544, EC 4.2.1.59). Catalysed by 3-hydroxyacyl-[acyl-carrier protein] dehydratase / trans-2-decenoyl-[acyl-carrier protein] isomerase: fabA.
* trans-Hexadec-2-enoyl-[acp] <=> Hexadecanoyl-[acp]. Hexadecanoyl-[acp] + NAD+ <=> trans-Hexadec-2-enoyl-[acp] + NADH + H+ (R04969, EC 1.3.1.9). Catalysed by enoyl-[acyl-carrier protein] reductase I: fabI.
* trans-Hexadec-2-enoyl-[acp] <=> Hexadecanoyl-[acp]. Hexadecanoyl-[acp] + NADP+ <=> trans-Hexadec-2-enoyl-[acp] + NADPH + H+ (R04970, EC 1.3.1.10). Catalysed by enoyl-[acyl-carrier protein] reductase I: fabI.
* Acetyl-CoA <=> Malonyl-CoA. ATP + Acetyl-CoA + HCO3- <=> ADP + Orthophosphate + Malonyl-CoA (R00742, EC 6.4.1.2). Catalysed by acetyl-CoA carboxylase, biotin carboxylase subunit: accC (MF410_09145), accC (MF410_35990); acetyl-CoA carboxylase carboxyl transferase subunit beta: accD (MF410_19335).
* Acyl-[acyl-carrier protein] + Malonyl-[acyl-carrier protein] => 3-Oxoacyl-[acyl-carrier protein]. Acyl-[acyl-carrier protein] + Malonyl-[acyl-carrier protein] <=> 3-Oxoacyl-[acyl-carrier protein] + CO2 + Acyl-carrier protein (R02768, EC 2.3.1.41). Catalysed by 3-oxoacyl-[acyl-carrier-protein] synthase I: fabB.
* (3R)-3-Hydroxyacyl-[acyl-carrier protein] <=> trans-2,3-Dehydroacyl-[acyl-carrier protein]. (3R)-3-Hydroxyacyl-[acyl-carrier protein] <=> trans-2,3-Dehydroacyl-[acyl-carrier protein] + H2O (R10208, EC 4.2.1.59). Catalysed by 3-hydroxyacyl-[acyl-carrier protein] dehydratase / trans-2-decenoyl-[acyl-carrier protein] isomerase: fabA.
* trans-2,3-Dehydroacyl-[acyl-carrier protein] <=> Acyl-[acyl-carrier protein]. Acyl-[acyl-carrier protein] + NAD+ <=> trans-2,3-Dehydroacyl-[acyl-carrier protein] + NADH + H+ (R01403, EC 1.3.1.9). Catalysed by enoyl-[acyl-carrier protein] reductase I: fabI.
* trans-2,3-Dehydroacyl-[acyl-carrier protein] <=> Acyl-[acyl-carrier protein]. Acyl-[acyl-carrier protein] + NADP+ <=> trans-2,3-Dehydroacyl-[acyl-carrier protein] + NADPH + H+ (R01404, EC 1.3.1.10). Catalysed by enoyl-[acyl-carrier protein] reductase I: fabI.
* Hexadecanoyl-[acp] + Malonyl-[acyl-carrier protein] => 3-Oxostearoyl-[acp]. Hexadecanoyl-[acp] + Malonyl-[acyl-carrier protein] <=> 3-Oxostearoyl-[acp] + Acyl-carrier protein + CO2 (R07762, EC 2.3.1.41). Catalysed by 3-oxoacyl-[acyl-carrier-protein] synthase I: fabB.
* (2E)-Octadecenoyl-[acp] <=> Octadecanoyl-[acyl-carrier protein]. (2E)-Octadecenoyl-[acp] + NADH + H+ <=> Octadecanoyl-[acyl-carrier protein] + NAD+ (R07765, EC 1.3.1.9). Catalysed by enoyl-[acyl-carrier protein] reductase I: fabI.
* trans-Dec-2-enoyl-[acp] <=> cis-Dec-3-enoyl-[acp] (R07639, EC 5.3.3.14). Catalysed by 3-hydroxyacyl-[acyl-carrier protein] dehydratase / trans-2-decenoyl-[acyl-carrier protein] isomerase: fabA.

The pathway described above: Fatty acid biosynthesis - Rhizobium sp. C104
KEGG pathway rhic00061
Class: Metabolism > Lipid metabolism
